Oscillatoria-nigro-viridis (paromita98/RECONSTRUCTION-OF-GENOME-SCALE-METABOLIC-MODEL): sucrose degradation V (sucrose alpha-glucosidase)
Organism: an organism or community that the file does not name
11 reactions and 3 genes.

reaction | equation | compartment | EC | gene rule | PMID
rxn00575_c0: sucrose glucohydrolase | H2O + Sucrose -> D-Glucose + D-Fructose | cytosol | 3.2.1.20 | NC_019729_1_2926760_2928193 | -
rxn00627_c0: ATP:D-fructose 1-phosphotransferase | ATP + D-Fructose -> H+ + ADP + D-fructose-1-phosphate | cytosol | 2.7.1.3 | - | -
rxn01870_c0: D-Fructose 1-phosphate D-glyceraldehyde-3-phosphate-lyase | D-fructose-1-phosphate <-> Glycerone-phosphate + D-Glyceraldehyde | cytosol | 4.1.2.13, 4.1.2.7 | NC_019729_1_2340073_2341128 | -
rxn00747_c0: D-glyceraldehyde-3-phosphate aldose-ketose-isomerase | Glyceraldehyde3-phosphate <-> Glycerone-phosphate | cytosol | 5.3.1.1 | NC_019729_1_1520301_1519579 | -
rxn00786_c0: D-fructose-1,6-bisphosphate D-glyceraldehyde-3-phosphate-lyase (glycerone-phosphate-forming) | D-fructose-1,6-bisphosphate <-> Glycerone-phosphate + Glyceraldehyde3-phosphate | cytosol | 4.1.2.13, 4.1.2.7 | NC_019729_1_2340073_2341128 | -
rxn01334_c0: Sedoheptulose 1,7-bisphosphate D-glyceraldehyde-3-phosphate-lyase | Sedoheptulose 1,7-bisphosphate <-> Glycerone-phosphate + D-Erythrose4-phosphate | cytosol | 4.1.2.13, 4.1.2.7 | NC_019729_1_2340073_2341128 | -
rxn15116_c0: beta-D-fructose-1,6-bisphosphate D-glyceraldehyde-3-phosphate-lyase (glycerone-phosphate-forming) | 1,6-di-O-phosphonato-beta-D-fructofuranose <-> Glycerone-phosphate + Glyceraldehyde3-phosphate | cytosol | 4.1.2.13, 4.1.2.7 | NC_019729_1_2340073_2341128 | -
rxn00780_c0: ATP:D-glyceraldehyde 3-phosphotransferase | ATP + D-Glyceraldehyde -> H+ + ADP + Glyceraldehyde3-phosphate | cytosol | 2.7.1.28 | - | -
rxn02703_c0: ATP:sedoheptulose 1-phosphotransferase | ATP + Volemulose -> ADP + Sedoheptulose 1-phosphate | cytosol | 2.7.1.3 | - | -
rxn15069_c0: sucrose alpha-glucohydrolase | H2O + Sucrose -> ALPHA-D-GLUCOSE + FRUCTOSE | cytosol | 3.2.1.26, 3.2.1.48 | - | -
rxn15430_c0: ATP:sedoheptulose 1-phosphotransferase | ATP + beta-D-Sedoheptulose -> ADP + Sedoheptulose 1-phosphate | cytosol | 2.7.1.3 | - | -